# Cardiolipin Biosynthesis CL(i-12:0/a-13:0/i-20:0/i-13:0)[rac] (SMP0589370)

Organism: Rattus norvegicus
Category: Metabolite Pathway / Metabolic
Propagated by homology from SMP0357314

## Description
Cardiolipin (CL) is an important component of the inner mitochondrial membrane where it constitutes about 20% of the total lipid composition. It is essential for the optimal function of numerous enzymes that are involved in mitochondrial energy metabolism (Wikipedia). Cardiolipin biosynthesis occurs mainly in the mitochondria, but there also exists an alternative synthesis route for CDP-diacylglycerol that takes place in the endoplasmic reticulum. This second route may supplement this pathway. All membrane-localized enzymes are coloured dark green in the image. First, dihydroxyacetone phosphate (or glycerone phosphate) from glycolysis is used by the cytosolic enzyme glycerol-3-phosphate dehydrogenase [NAD(+)] to synthesize sn-glycerol 3-phosphate. Second, the mitochondrial outer membrane enzyme glycerol-3-phosphate acyltransferase esterifies an acyl-group to the sn-1 position of sn-glycerol 3-phosphate to form 1-acyl-sn-glycerol 3-phosphate (lysophosphatidic acid or LPA). Third, the enzyme 1-acyl-sn-glycerol-3-phosphate acyltransferase converts LPA into phosphatidic acid (PA or 1,2-diacyl-sn-glycerol 3-phosphate) by esterifying an acyl-group to the sn-2 position of the glycerol backbone. PA is then transferred to the inner mitochondrial membrane to continue cardiolipin synthesis. Fourth, magnesium-dependent phosphatidate cytidylyltransferase catalyzes the conversion of PA into CDP-diacylglycerol. Fifth, CDP-diacylglycerol--glycerol-3-phosphate 3-phosphatidyltransferase synthesizes phosphatidylglycerophosphate (PGP). Sixth, phosphatidylglycerophosphatase and protein-tyrosine phosphatase dephosphorylates PGP to form phosphatidylglycerol (PG). Last, cardiolipin synthase catalyzes the synthesis of cardiolipin by transferring a phosphatidyl group from a second CDP-diacylglycerol to PG. It requires a divalent metal cation cofactor.

## References
PMID 15057822, PMID 22673903, PMID 15489334, PMID 15632090